Cardiolipin Biosynthesis CL(16:0/16:0/i-17:0/a-21:0) (SMP0301564)

Organism: Mus musculus
Category: Metabolite Pathway / Metabolic

Description
Cardiolipin (CL) is an important component of the inner mitochondrial membrane where it constitutes about 20% of the total lipid composition. It is essential for the optimal function of numerous enzymes that are involved in mitochondrial energy metabolism (Wikipedia). Cardiolipin biosynthesis occurs mainly in the mitochondria, but there also exists an alternative synthesis route for CDP-diacylglycerol that takes place in the endoplasmic reticulum. This second route may supplement this pathway. All membrane-localized enzymes are coloured dark green in the image. First, dihydroxyacetone phosphate (or glycerone phosphate) from glycolysis is used by the cytosolic enzyme glycerol-3-phosphate dehydrogenase [NAD(+)] to synthesize sn-glycerol 3-phosphate. Second, the mitochondrial outer membrane enzyme glycerol-3-phosphate acyltransferase esterifies an acyl-group to the sn-1 position of sn-glycerol 3-phosphate to form 1-acyl-sn-glycerol 3-phosphate (lysophosphatidic acid or LPA). Third, the enzyme 1-acyl-sn-glycerol-3-phosphate acyltransferase converts LPA into phosphatidic acid (PA or 1,2-diacyl-sn-glycerol 3-phosphate) by esterifying an acyl-group to the sn-2 position of the glycerol backbone. PA is then transferred to the inner mitochondrial membrane to continue cardiolipin synthesis. Fourth, magnesium-dependent phosphatidate cytidylyltransferase catalyzes the conversion of PA into CDP-diacylglycerol. Fifth, CDP-diacylglycerol--glycerol-3-phosphate 3-phosphatidyltransferase synthesizes phosphatidylglycerophosphate (PGP). Sixth, phosphatidylglycerophosphatase and protein-tyrosine phosphatase dephosphorylates PGP to form phosphatidylglycerol (PG). Last, cardiolipin synthase catalyzes the synthesis of cardiolipin by transferring a phosphatidyl group from a second CDP-diacylglycerol to PG. It requires a divalent metal cation cofactor.

References
PMID 3027100, PMID 3755721, PMID 3015943, PMID 1721057, PMID 16682971, PMID 16141072